AGORA2 Thermus scotoductus DSM 8553: Methionine and cysteine metabolism
Organism: Thermus scotoductus DSM 8553
15 reactions and 13 genes.

1. Methyltransferase, EC 2.1.1.-
   5 Methyltetrahydropteroyltri L glutamate + S-Adenosyl-L-homocysteine + proton ⇌ S-Adenosyl-L-methionine + Tetrahydropteroyltri L glutamate  (cytosol)
   Genes: metE [F604_RS0106290]

2. S-adenosylhomocysteine nucleosidase reversible, EC 3.2.2.9
   S-Adenosyl-L-homocysteine + Water ⇌ Adenine + S-Ribosyl-L-homocysteine  (cytosol)
   Genes: mtnN [F604_RS0102390] and mtnN [F604_RS0102390]

3. S-ribosylhomocysteine cleavage enzyme, EC 4.4.1.21
   S-Ribosyl-L-homocysteine → 4,5-dihydroxy-2,3-pentanedione + L-homocysteine  (cytosol)
   Genes: F604_RS0102395

4. O-Acetyl-L-homoserine acetate-lyase, EC 2.5.1.49
   O-Acetyl-L-homoserine + Reduced thioredoxin + thiosulfate(2-) ⇌ Acetate + proton + L-homocysteine + Sulfite + Oxidized thioredoxin  (cytosol)
   Genes: F604_RS0101980 or F604_RS0101810

5. cysteine synthase (Thiosulfate), EC 2.5.1.47
   O-Acetyl-L-serine + Reduced thioredoxin + thiosulfate(2-) ⇌ Acetate + L-cysteine + proton + Sulfite + Oxidized thioredoxin  (cytosol)
   Genes: cysK [F604_RS0109085]

6. 5-MethyltetrahydrofolateL-homocysteine S-methyltransferase, EC 2.1.1.13
   5-Methyltetrahydrofolate + L-homocysteine ⇌ proton + L-methionine + 5,6,7,8-Tetrahydrofolate  (cytosol)
   Genes: metH [F604_RS0101565]

7. Methionine Adenosyltransferase, EC 2.5.1.6
   ATP + Water + L-methionine → S-Adenosyl-L-methionine + hydrogenphosphate + Diphosphate  (cytosol)
   Genes: metK [F604_RS0109290]

8. 5 methyltetrahydropteroyltriglutamate homocysteine S methyltransferase, EC 2.1.1.14
   5 Methyltetrahydropteroyltri L glutamate + L-homocysteine → L-methionine + Tetrahydropteroyltri L glutamate  (cytosol)
   Genes: metE [F604_RS0106290]

9. cysteine synthase, EC 2.5.1.47
   O-Acetyl-L-serine + Hydrogen sulfide → Acetate + L-cysteine + proton  (cytosol)
   Genes: cysK [F604_RS0109085]

10. cystathionine b-lyase, EC 4.4.1.8
   L-cystathionine + Water → L-homocysteine + Ammonium + Pyruvate  (cytosol)
   Genes: F604_RS0109030

11. homoserine O-trans-acetylase, EC 2.3.1.31
   Acetyl-CoA + L-homoserine ⇌ O-Acetyl-L-homoserine + Coenzyme A  (cytosol)
   Genes: metX [F604_RS0101805]

12. O-acetylhomoserine (thiol)-lyase, EC 2.5.1.49
   O-Acetyl-L-homoserine + Hydrogen sulfide → Acetate + proton + L-homocysteine  (cytosol)
   Genes: F604_RS0101980 or F604_RS0101810

13. RE3009C
   Phosphoadenosine phosphosulfate + Reduced thioredoxin → 2 proton + adenosine 3,5-bismonophosphate(4-) + Sulfite + Oxidized thioredoxin  (cytosol)
   Genes: F604_RS0106335 and F604_RS0106335

14. O-succinylhomoserine lyase (H2S), irreversible, EC 4.2.99.9
   Hydrogen sulfide + O-Succinyl-L-homoserine → proton + L-homocysteine + Succinate  (cytosol)
   Genes: F604_RS0101980 or F604_RS0101810

15. L-Serine Ammonia-Lyase Ec:4.3.1.17
   L-serine → Ammonium + Pyruvate  (cytosol)
   Genes: sdaAB [F604_RS0101265] and sdaAA [F604_RS0101660]

Genes: metE, mtnN, F604_RS0101980, F604_RS0101810, cysK, F604_RS0109030, metX, metK, metH, F604_RS0106335, F604_RS0102395, sdaAB, sdaAA